Streptomycin biosynthesis in Latilactobacillus sakei
Subsystem of Latilactobacillus_sakei_ELA214064__testmultiplegenomes_RAST_fbamodel_SEED_model (TheMEMOLab/SalmonMicrobialGenomeAtlas_SMGA), a genome-scale metabolic model of Latilactobacillus sakei. It holds 6 reactions and 3 genes.
The model file names no subsystems; reactions are grouped by the subsystem or pathway that their identifiers have in BiGG, VMH, KEGG or MetaCyc, so a group may be only a fragment of its pathway.

1. ATP:D-glucose 6-phosphotransferase, EC 2.7.1.1, 2.7.1.2
   ATP + D-Glucose ⇌ ADP + H+ + D-glucose-6-phosphate  (cytosol_0)
   Genes: Latilactobacillus_sakei_ELA214064__testmultiplegenomes.RAST.CDS.290

2. 1D myo Inositol 3 phosphate phosphohydrolase, EC 3.1.3.25
   H2O + Inositol 3-phosphate → Phosphate + L-Inositol  (cytosol_0)
   Genes: Latilactobacillus_sakei_ELA214064__testmultiplegenomes.RAST.CDS.532

3. dTTP:alpha-D-glucose-1-phosphate thymidylyltransferase, EC 2.7.7.24
   TTP + Glucose-1-phosphate → dTDPglucose + PPi  (cytosol_0)
   Genes: unknown gene

4. dTDPglucose 4,6-hydro-lyase, EC 4.2.1.46
   dTDPglucose → H2O + dTDP-4-oxo-6-deoxy-D-glucose  (cytosol_0)
   Genes: Latilactobacillus_sakei_ELA214064__testmultiplegenomes.RAST.CDS.126

5. dTDP-4-dehydro-6-deoxy-D-glucose 3,5-epimerase, EC 5.1.3.13
   dTDP-4-oxo-6-deoxy-D-glucose → dTDP-4-oxo-L-rhamnose  (cytosol_0)
   Genes: unknown gene

6. dTDP-6-deoxy-L-mannose:NADP+ 4-oxidoreductase, EC 1.1.1.133
   dTDP-4-oxo-L-rhamnose + NADPH + H+ → NADP + dTDP-rhamnose  (cytosol_0)
   Genes: unknown gene